Nicotinate and nicotinamide metabolism in Pseudomonas putida KT2440
Subsystem of Pseudomonas putida KT2440 SEED model (ModelSEED/ProjectNotebooks), a genome-scale metabolic model of Pseudomonas putida KT2440. It holds 12 reactions and 8 genes.
The model file names no subsystems; reactions are grouped by the subsystem or pathway that their identifiers have in BiGG, VMH, KEGG or MetaCyc, so a group may be only a fragment of its pathway.

reaction | equation | compartment | EC | gene rule | PMID
L-aspartate oxidase | O2 + L-Aspartate => H2O2 + H+ + Iminoaspartate | cytosol | 1.4.3.16 | peg.1414 | -
quinolinate synthase | Glycerone-phosphate + Iminoaspartate => 2 H2O + Phosphate + H+ + Quinolinate | cytosol | 2.5.1.72 | peg.1221 | -
Nicotinate-nucleotide:pyrophosphate phosphoribosyltransferase | 2 H+ + PRPP + Quinolinate => CO2 + PPi + Nicotinate ribonucleotide | cytosol | 2.4.2.19 | peg.778 | -
ATP:nicotinamide-nucleotide adenylyltransferase | ATP + Nicotinate ribonucleotide <=> PPi + Deamido-NAD | cytosol | 2.7.7.1 | peg.4745 | -
Deamido-NAD+:L-glutamine amido-ligase (AMP-forming) | H2O + ATP + L-Glutamine + Deamido-NAD => NAD + PPi + AMP + L-Glutamate | cytosol | 6.3.5.1 | peg.4804 | -
ATP:NAD+ 2'-phosphotransferase | ATP + NAD => NADP + ADP | cytosol | 2.7.1.23 | peg.1992 | -
nicotinic acid mononucleotide pyrophosphorylase | H2O + ATP + PRPP + Niacin => ADP + Phosphate + PPi + Nicotinate ribonucleotide | cytosol | 2.4.2.11 | peg.4803 | -
NADPH:NAD+ oxidoreductase (B-specific) | NAD + NADPH <=> NADH + NADP | cytosol | 1.6.1.1 | peg.2130 | -
6-hydroxynicotinic acid monooxygenase | NADH + O2 + 2 H+ + 6-Hydroxynicotinate => H2O + NAD + CO2 + 2,5-Dihydroxypyridine | cytosol | 1.14.13.114 | unknown gene | -
2,5-dihydroxypyridine dioxygenase. | O2 + 2,5-Dihydroxypyridine => H+ + N-Formyl maleamic acid | cytosol | 1.13.11.9 | unknown gene | -
N-Formyl maleate deformylase | H2O + N-Formyl maleamic acid => Formate + H+ + Maleamate | cytosol | 3.5.1.106 | unknown gene | -
Pyrazinamidase | H2O + Maleamate => NH3 + Maleate | cytosol | 3.5.1.- | unknown gene | -